Glycine, serine and threonine metabolism - Pandoraea sp. XJJ-1
KEGG pathway panx00260
Organism: Pandoraea sp. XJJ-1 (Prokaryotes > Bacteria > Betaproteobacteria > Pandoraea)
Derived from the reference map by orthology, which does not show that the pathway is active here.
Only part of this genome's gene assignments is listed here.
Class: Metabolism > Amino acid metabolism

[Serine biosynthesis, glycerate-3P => serine (module M00020, complete in this genome)]
1) 3-Phospho-D-glycerate <=> 3-Phosphonooxypyruvate. 3-Phospho-D-glycerate + NAD+ <=> 3-Phosphonooxypyruvate + NADH + H+ (R01513, EC 1.1.1.95). Catalysed by D-3-phosphoglycerate dehydrogenase / 2-oxoglutarate reductase: OYT13_15400.
2) 3-Phosphonooxypyruvate <=> O-Phospho-L-serine. O-Phospho-L-serine + 2-Oxoglutarate <=> 3-Phosphonooxypyruvate + L-Glutamate (R04173, EC 2.6.1.52). Catalysed by phosphoserine aminotransferase: serC (OYT13_05565).
3) O-Phospho-L-serine => L-Serine. O-Phospho-L-serine + H2O <=> L-Serine + Orthophosphate (R00582, EC 3.1.3.3). Catalysed by phosphoserine phosphatase: serB (OYT13_13445).

[Glycine cleavage system (module M00621, complete in this genome)]
1) Glycine + Lipoylprotein <=> [Protein]-S8-aminomethyldihydrolipoyllysine + CO2 (R03425, EC 1.4.4.2). Catalysed by glycine cleavage system P protein (glycine dehydrogenase): gcvP (OYT13_24045).
2) [Protein]-S8-aminomethyldihydrolipoyllysine + Tetrahydrofolate <=> Dihydrolipoylprotein + 5,10-Methylenetetrahydrofolate + Ammonia (R04125, EC 2.1.2.10). Catalysed by glycine cleavage system T protein (aminomethyltransferase): gcvT (OYT13_24055).
3) Dihydrolipoylprotein => Lipoylprotein. Dihydrolipoylprotein + NAD+ <=> Lipoylprotein + NADH + H+ (R03815, EC 1.8.1.4). Catalysed by dihydrolipoyl dehydrogenase: lpdA (OYT13_09195), lpdA (OYT13_13655).
4) From the substrate of step 2: Glycine + Tetrahydrofolate => Ammonia + 5,10-Methylenetetrahydrofolate. Glycine + Tetrahydrofolate + NAD+ <=> 5,10-Methylenetetrahydrofolate + Ammonia + CO2 + NADH + H+ (R01221, EC 1.4.1.27). Catalysed by glycine cleavage system P protein (glycine dehydrogenase): gcvP; dihydrolipoyl dehydrogenase: lpdA; glycine cleavage system T protein (aminomethyltransferase): gcvT; glycine cleavage system H protein: gcvH (OYT13_24050).

[Threonine biosynthesis, aspartate => homoserine => threonine (module M00018, partly present)]
1) L-Aspartate => 4-Phospho-L-aspartate. ATP + L-Aspartate <=> ADP + 4-Phospho-L-aspartate (R00480, EC 2.7.2.4). Catalysed by aspartate kinase: OYT13_08865.
2) 4-Phospho-L-aspartate => L-Aspartate 4-semialdehyde. L-Aspartate 4-semialdehyde + Orthophosphate + NADP+ <=> 4-Phospho-L-aspartate + NADPH + H+ (R02291, EC 1.2.1.11). Catalysed by aspartate-semialdehyde dehydrogenase: asd (OYT13_08720).
3) L-Aspartate 4-semialdehyde <=> L-Homoserine. Reaction R01773 or R01775.
4) L-Homoserine => O-Phospho-L-homoserine. Reaction R01771.
5) O-Phospho-L-homoserine => L-Threonine. O-Phospho-L-homoserine + H2O <=> L-Threonine + Orthophosphate (R01466, EC 4.2.3.1). Catalysed by threonine synthase: OYT13_02355, thrC (OYT13_09925).

[Further reactions]
- Glycine <=> L-Serine. 5,10-Methylenetetrahydrofolate + Glycine + H2O <=> Tetrahydrofolate + L-Serine (R00945, EC 2.1.2.1). Catalysed by glycine hydroxymethyltransferase: OYT13_17375.
- L-Serine => Pyruvate. L-Serine <=> Pyruvate + Ammonia (R00220, EC 4.3.1.19). Catalysed by threonine dehydratase: OYT13_13425.
- Glycine <=> L-2-Amino-3-oxobutanoic acid. Acetyl-CoA + Glycine <=> CoA + L-2-Amino-3-oxobutanoic acid (R00371, EC 2.3.1.29). Catalysed by glycine C-acetyltransferase: kbl (OYT13_21525).
- L-Threonine => 2-Oxobutanoate. L-Threonine <=> 2-Oxobutanoate + Ammonia (R00996, EC 4.3.1.19). Catalysed by threonine dehydratase: OYT13_13425.
- L-Serine => Phosphatidylserine. CDP-diacylglycerol + L-Serine <=> CMP + Phosphatidylserine (R01800, EC 2.7.8.8). Catalysed by CDP-diacylglycerol---serine O-phosphatidyltransferase: pssA (OYT13_14435).
- L-Serine => L-Tryptophan. L-Serine + Indoleglycerol phosphate <=> L-Tryptophan + D-Glyceraldehyde 3-phosphate + H2O (R02722, EC 4.2.1.20). Catalysed by tryptophan synthase alpha chain: trpA (OYT13_08750).
- 2-Phospho-D-glycerate <=> 3-Phospho-D-glycerate (R01518, EC 5.4.2.11). Catalysed by 2,3-bisphosphoglycerate-dependent phosphoglycerate mutase: gpmA (OYT13_02285).

[Modules complete in this genome]
- Serine biosynthesis, glycerate-3P => serine (M00020)
- Glycine cleavage system (M00621)
